Reactions with no subsystem in an organism or community that the file does not name (part 104 of 494)
Subsystem of ME_matrix_GlcAer_WT (opencobra/cobratoolbox), a genome-scale metabolic model of an organism or community that the file does not name. It holds 61636 reactions.

- 1771 H2O + rib_70_elo1_b1393_7_cplx -> 1771 EF-G.GDP + 1771 EF-Tu.GDP + 189 ala1_tRNA + 98 ala2_tRNA + 105 arg1_tRNA + 77 asn1_tRNA + 63 asp1_tRNA + 21 cysT_tRNA + 7 fmet_tRNA + 77 gln1_tRNA + 56 gln2_tRNA + 98 glu1_tRNA + 56 gly1_tRNA + 35 glyT_tRNA + 28 glyU_tRNA + 3542 H+ + 14 hisR_tRNA + 63 ile1_tRNA + 91 leu1_tRNA + 56 leu2_tRNA + 56 leuU_tRNA + 14 leuW_tRNA + 56 leuZ_tRNA + 56 lys1_tRNA + 35 met1_tRNA + 8890 mg2 + 56 phe1_tRNA + 3542 Phosphate + 21 pro1_tRNA + 7 pro2_tRNA + 21 proL_tRNA + 7 proM_tRNA + rib_70_elo2_b1393_7_cplx + 7 ser1_tRNA + 35 ser3_tRNA + 63 serV_tRNA + 56 thr1_tRNA + 7 thr2_tRNA + 14 thr3_tRNA + 14 thrU_tRNA + 7 trpT_tRNA + 14 tyr1_tRNA + 49 val1_tRNA + 35 val2_tRNA + 14 val3_tRNA. tl_elo_b1393_7_rib2, no gene assigned.
- 3915 EF-G.GTP + 405 EF-Tu.GTP.ala1-tRNA + 75 EF-Tu.GTP.ala2-tRNA + 255 EF-Tu.GTP.arg1-tRNA + 30 EF-Tu.GTP.argX-tRNA + 150 EF-Tu.GTP.asn1-tRNA + 240 EF-Tu.GTP.asp1-tRNA + 75 EF-Tu.GTP.cysT-tRNA + 105 EF-Tu.GTP.gln1-tRNA + 90 EF-Tu.GTP.gln2-tRNA + 195 EF-Tu.GTP.glu1-tRNA + 165 EF-Tu.GTP.gly1-tRNA + 75 EF-Tu.GTP.glyT-tRNA + 120 EF-Tu.GTP.glyU-tRNA + 60 EF-Tu.GTP.hisR-tRNA + 105 EF-Tu.GTP.ile1-tRNA + 30 EF-Tu.GTP.ile2-tRNA + 300 EF-Tu.GTP.leu1-tRNA + 120 EF-Tu.GTP.leuU-tRNA + 15 EF-Tu.GTP.leuW-tRNA + 75 EF-Tu.GTP.leuZ-tRNA + 135 EF-Tu.GTP.lys1-tRNA + 105 EF-Tu.GTP.met1-tRNA + 135 EF-Tu.GTP.phe1-tRNA + 75 EF-Tu.GTP.pro1-tRNA + 45 EF-Tu.GTP.proL-tRNA + 45 EF-Tu.GTP.proM-tRNA + 45 EF-Tu.GTP.serT-tRNA + 105 EF-Tu.GTP.serV-tRNA + 45 EF-Tu.GTP.thr1-tRNA + 15 EF-Tu.GTP.thr2-tRNA + 75 EF-Tu.GTP.thr3-tRNA + 90 EF-Tu.GTP.thrU-tRNA + 45 EF-Tu.GTP.trpT-tRNA + 45 EF-Tu.GTP.tyr1-tRNA + 75 EF-Tu.GTP.val1-tRNA + 60 EF-Tu.GTP.val2-tRNA + 90 EF-Tu.GTP.val3-tRNA + 19575 mg2 + rib_ini_b1394_15 -> rib_70_elo1_b1394_15_cplx. tl_elo_b1394_15_rib1, no gene assigned.
- 3900 H2O + rib_70_elo1_b1394_15_cplx -> 3900 EF-G.GDP + 3900 EF-Tu.GDP + 405 ala1_tRNA + 75 ala2_tRNA + 255 arg1_tRNA + 30 argX_tRNA + 150 asn1_tRNA + 240 asp1_tRNA + 75 cysT_tRNA + 15 fmet_tRNA + 105 gln1_tRNA + 90 gln2_tRNA + 195 glu1_tRNA + 165 gly1_tRNA + 75 glyT_tRNA + 120 glyU_tRNA + 7800 H+ + 60 hisR_tRNA + 105 ile1_tRNA + 30 ile2_tRNA + 300 leu1_tRNA + 120 leuU_tRNA + 15 leuW_tRNA + 75 leuZ_tRNA + 120 lys1_tRNA + 105 met1_tRNA + 19575 mg2 + 135 phe1_tRNA + 7800 Phosphate + 75 pro1_tRNA + 45 proL_tRNA + 45 proM_tRNA + rib_70_elo2_b1394_15_cplx + 45 serT_tRNA + 105 serV_tRNA + 45 thr1_tRNA + 15 thr2_tRNA + 75 thr3_tRNA + 90 thrU_tRNA + 45 trpT_tRNA + 45 tyr1_tRNA + 75 val1_tRNA + 60 val2_tRNA + 90 val3_tRNA. tl_elo_b1394_15_rib2, no gene assigned.
- 261 EF-G.GTP + 27 EF-Tu.GTP.ala1-tRNA + 5 EF-Tu.GTP.ala2-tRNA + 17 EF-Tu.GTP.arg1-tRNA + 2 EF-Tu.GTP.argX-tRNA + 10 EF-Tu.GTP.asn1-tRNA + 16 EF-Tu.GTP.asp1-tRNA + 5 EF-Tu.GTP.cysT-tRNA + 7 EF-Tu.GTP.gln1-tRNA + 6 EF-Tu.GTP.gln2-tRNA + 13 EF-Tu.GTP.glu1-tRNA + 11 EF-Tu.GTP.gly1-tRNA + 5 EF-Tu.GTP.glyT-tRNA + 8 EF-Tu.GTP.glyU-tRNA + 4 EF-Tu.GTP.hisR-tRNA + 7 EF-Tu.GTP.ile1-tRNA + 2 EF-Tu.GTP.ile2-tRNA + 20 EF-Tu.GTP.leu1-tRNA + 8 EF-Tu.GTP.leuU-tRNA + EF-Tu.GTP.leuW-tRNA + 5 EF-Tu.GTP.leuZ-tRNA + 9 EF-Tu.GTP.lys1-tRNA + 7 EF-Tu.GTP.met1-tRNA + 9 EF-Tu.GTP.phe1-tRNA + 5 EF-Tu.GTP.pro1-tRNA + 3 EF-Tu.GTP.proL-tRNA + 3 EF-Tu.GTP.proM-tRNA + 3 EF-Tu.GTP.serT-tRNA + 7 EF-Tu.GTP.serV-tRNA + 3 EF-Tu.GTP.thr1-tRNA + EF-Tu.GTP.thr2-tRNA + 5 EF-Tu.GTP.thr3-tRNA + 6 EF-Tu.GTP.thrU-tRNA + 3 EF-Tu.GTP.trpT-tRNA + 3 EF-Tu.GTP.tyr1-tRNA + 5 EF-Tu.GTP.val1-tRNA + 4 EF-Tu.GTP.val2-tRNA + 6 EF-Tu.GTP.val3-tRNA + 1305 mg2 + rib_ini_b1394_1 -> rib_70_elo1_b1394_1_cplx. tl_elo_b1394_1_rib1, no gene assigned.
- 260 H2O + rib_70_elo1_b1394_1_cplx -> 260 EF-G.GDP + 260 EF-Tu.GDP + 27 ala1_tRNA + 5 ala2_tRNA + 17 arg1_tRNA + 2 argX_tRNA + 10 asn1_tRNA + 16 asp1_tRNA + 5 cysT_tRNA + fmet_tRNA + 7 gln1_tRNA + 6 gln2_tRNA + 13 glu1_tRNA + 11 gly1_tRNA + 5 glyT_tRNA + 8 glyU_tRNA + 520 H+ + 4 hisR_tRNA + 7 ile1_tRNA + 2 ile2_tRNA + 20 leu1_tRNA + 8 leuU_tRNA + leuW_tRNA + 5 leuZ_tRNA + 8 lys1_tRNA + 7 met1_tRNA + 1305 mg2 + 9 phe1_tRNA + 520 Phosphate + 5 pro1_tRNA + 3 proL_tRNA + 3 proM_tRNA + rib_70_elo2_b1394_1_cplx + 3 serT_tRNA + 7 serV_tRNA + 3 thr1_tRNA + thr2_tRNA + 5 thr3_tRNA + 6 thrU_tRNA + 3 trpT_tRNA + 3 tyr1_tRNA + 5 val1_tRNA + 4 val2_tRNA + 6 val3_tRNA. tl_elo_b1394_1_rib2, no gene assigned.
- 1827 EF-G.GTP + 189 EF-Tu.GTP.ala1-tRNA + 35 EF-Tu.GTP.ala2-tRNA + 119 EF-Tu.GTP.arg1-tRNA + 14 EF-Tu.GTP.argX-tRNA + 70 EF-Tu.GTP.asn1-tRNA + 112 EF-Tu.GTP.asp1-tRNA + 35 EF-Tu.GTP.cysT-tRNA + 49 EF-Tu.GTP.gln1-tRNA + 42 EF-Tu.GTP.gln2-tRNA + 91 EF-Tu.GTP.glu1-tRNA + 77 EF-Tu.GTP.gly1-tRNA + 35 EF-Tu.GTP.glyT-tRNA + 56 EF-Tu.GTP.glyU-tRNA + 28 EF-Tu.GTP.hisR-tRNA + 49 EF-Tu.GTP.ile1-tRNA + 14 EF-Tu.GTP.ile2-tRNA + 140 EF-Tu.GTP.leu1-tRNA + 56 EF-Tu.GTP.leuU-tRNA + 7 EF-Tu.GTP.leuW-tRNA + 35 EF-Tu.GTP.leuZ-tRNA + 63 EF-Tu.GTP.lys1-tRNA + 49 EF-Tu.GTP.met1-tRNA + 63 EF-Tu.GTP.phe1-tRNA + 35 EF-Tu.GTP.pro1-tRNA + 21 EF-Tu.GTP.proL-tRNA + 21 EF-Tu.GTP.proM-tRNA + 21 EF-Tu.GTP.serT-tRNA + 49 EF-Tu.GTP.serV-tRNA + 21 EF-Tu.GTP.thr1-tRNA + 7 EF-Tu.GTP.thr2-tRNA + 35 EF-Tu.GTP.thr3-tRNA + 42 EF-Tu.GTP.thrU-tRNA + 21 EF-Tu.GTP.trpT-tRNA + 21 EF-Tu.GTP.tyr1-tRNA + 35 EF-Tu.GTP.val1-tRNA + 28 EF-Tu.GTP.val2-tRNA + 42 EF-Tu.GTP.val3-tRNA + 9135 mg2 + rib_ini_b1394_7 -> rib_70_elo1_b1394_7_cplx. tl_elo_b1394_7_rib1, no gene assigned.
- 1820 H2O + rib_70_elo1_b1394_7_cplx -> 1820 EF-G.GDP + 1820 EF-Tu.GDP + 189 ala1_tRNA + 35 ala2_tRNA + 119 arg1_tRNA + 14 argX_tRNA + 70 asn1_tRNA + 112 asp1_tRNA + 35 cysT_tRNA + 7 fmet_tRNA + 49 gln1_tRNA + 42 gln2_tRNA + 91 glu1_tRNA + 77 gly1_tRNA + 35 glyT_tRNA + 56 glyU_tRNA + 3640 H+ + 28 hisR_tRNA + 49 ile1_tRNA + 14 ile2_tRNA + 140 leu1_tRNA + 56 leuU_tRNA + 7 leuW_tRNA + 35 leuZ_tRNA + 56 lys1_tRNA + 49 met1_tRNA + 9135 mg2 + 63 phe1_tRNA + 3640 Phosphate + 35 pro1_tRNA + 21 proL_tRNA + 21 proM_tRNA + rib_70_elo2_b1394_7_cplx + 21 serT_tRNA + 49 serV_tRNA + 21 thr1_tRNA + 7 thr2_tRNA + 35 thr3_tRNA + 42 thrU_tRNA + 21 trpT_tRNA + 21 tyr1_tRNA + 35 val1_tRNA + 28 val2_tRNA + 42 val3_tRNA. tl_elo_b1394_7_rib2, no gene assigned.
- 6162 EF-G.GTP + 689 EF-Tu.GTP.ala1-tRNA + 91 EF-Tu.GTP.ala2-tRNA + 299 EF-Tu.GTP.arg1-tRNA + 13 EF-Tu.GTP.argW-tRNA + 65 EF-Tu.GTP.argX-tRNA + 156 EF-Tu.GTP.asn1-tRNA + 247 EF-Tu.GTP.asp1-tRNA + 78 EF-Tu.GTP.cysT-tRNA + 182 EF-Tu.GTP.gln1-tRNA + 117 EF-Tu.GTP.gln2-tRNA + 455 EF-Tu.GTP.glu1-tRNA + 247 EF-Tu.GTP.gly1-tRNA + 78 EF-Tu.GTP.glyT-tRNA + 104 EF-Tu.GTP.glyU-tRNA + 104 EF-Tu.GTP.hisR-tRNA + 299 EF-Tu.GTP.ile1-tRNA + 78 EF-Tu.GTP.ile2-tRNA + 312 EF-Tu.GTP.leu1-tRNA + 104 EF-Tu.GTP.leu2-tRNA + 130 EF-Tu.GTP.leuU-tRNA + 52 EF-Tu.GTP.leuW-tRNA + 65 EF-Tu.GTP.leuZ-tRNA + 221 EF-Tu.GTP.lys1-tRNA + 117 EF-Tu.GTP.met1-tRNA + 130 EF-Tu.GTP.phe1-tRNA + 104 EF-Tu.GTP.pro1-tRNA + 65 EF-Tu.GTP.pro2-tRNA + 91 EF-Tu.GTP.proM-tRNA + 13 EF-Tu.GTP.ser1-tRNA + 52 EF-Tu.GTP.ser2-tRNA + 52 EF-Tu.GTP.ser3-tRNA + 65 EF-Tu.GTP.serT-tRNA + 130 EF-Tu.GTP.serV-tRNA + 143 EF-Tu.GTP.thr1-tRNA + 65 EF-Tu.GTP.thr2-tRNA + 91 EF-Tu.GTP.thr3-tRNA + 39 EF-Tu.GTP.thrU-tRNA + 91 EF-Tu.GTP.trpT-tRNA + 156 EF-Tu.GTP.tyr1-tRNA + 338 EF-Tu.GTP.val1-tRNA + 78 EF-Tu.GTP.val2-tRNA + 156 EF-Tu.GTP.val3-tRNA + 30810 mg2 + rib_ini_b1395_13 -> rib_70_elo1_b1395_13_cplx. tl_elo_b1395_13_rib1, no gene assigned.
- 6149 H2O + rib_70_elo1_b1395_13_cplx -> 6149 EF-G.GDP + 6149 EF-Tu.GDP + 689 ala1_tRNA + 91 ala2_tRNA + 299 arg1_tRNA + 13 argW_tRNA + 65 argX_tRNA + 156 asn1_tRNA + 247 asp1_tRNA + 78 cysT_tRNA + 13 fmet_tRNA + 182 gln1_tRNA + 117 gln2_tRNA + 455 glu1_tRNA + 247 gly1_tRNA + 78 glyT_tRNA + 104 glyU_tRNA + 12298 H+ + 104 hisR_tRNA + 299 ile1_tRNA + 78 ile2_tRNA + 312 leu1_tRNA + 104 leu2_tRNA + 130 leuU_tRNA + 52 leuW_tRNA + 65 leuZ_tRNA + 221 lys1_tRNA + 117 met1_tRNA + 30810 mg2 + 130 phe1_tRNA + 12298 Phosphate + 104 pro1_tRNA + 65 pro2_tRNA + 91 proM_tRNA + rib_70_elo2_b1395_13_cplx + 13 ser1_tRNA + 52 ser2_tRNA + 52 ser3_tRNA + 52 serT_tRNA + 130 serV_tRNA + 143 thr1_tRNA + 65 thr2_tRNA + 91 thr3_tRNA + 39 thrU_tRNA + 91 trpT_tRNA + 156 tyr1_tRNA + 338 val1_tRNA + 78 val2_tRNA + 156 val3_tRNA. tl_elo_b1395_13_rib2, no gene assigned.
- 474 EF-G.GTP + 53 EF-Tu.GTP.ala1-tRNA + 7 EF-Tu.GTP.ala2-tRNA + 23 EF-Tu.GTP.arg1-tRNA + EF-Tu.GTP.argW-tRNA + 5 EF-Tu.GTP.argX-tRNA + 12 EF-Tu.GTP.asn1-tRNA + 19 EF-Tu.GTP.asp1-tRNA + 6 EF-Tu.GTP.cysT-tRNA + 14 EF-Tu.GTP.gln1-tRNA + 9 EF-Tu.GTP.gln2-tRNA + 35 EF-Tu.GTP.glu1-tRNA + 19 EF-Tu.GTP.gly1-tRNA + 6 EF-Tu.GTP.glyT-tRNA + 8 EF-Tu.GTP.glyU-tRNA + 8 EF-Tu.GTP.hisR-tRNA + 23 EF-Tu.GTP.ile1-tRNA + 6 EF-Tu.GTP.ile2-tRNA + 24 EF-Tu.GTP.leu1-tRNA + 8 EF-Tu.GTP.leu2-tRNA + 10 EF-Tu.GTP.leuU-tRNA + 4 EF-Tu.GTP.leuW-tRNA + 5 EF-Tu.GTP.leuZ-tRNA + 17 EF-Tu.GTP.lys1-tRNA + 9 EF-Tu.GTP.met1-tRNA + 10 EF-Tu.GTP.phe1-tRNA + 8 EF-Tu.GTP.pro1-tRNA + 5 EF-Tu.GTP.pro2-tRNA + 7 EF-Tu.GTP.proM-tRNA + EF-Tu.GTP.ser1-tRNA + 4 EF-Tu.GTP.ser2-tRNA + 4 EF-Tu.GTP.ser3-tRNA + 5 EF-Tu.GTP.serT-tRNA + 10 EF-Tu.GTP.serV-tRNA + 11 EF-Tu.GTP.thr1-tRNA + 5 EF-Tu.GTP.thr2-tRNA + 7 EF-Tu.GTP.thr3-tRNA + 3 EF-Tu.GTP.thrU-tRNA + 7 EF-Tu.GTP.trpT-tRNA + 12 EF-Tu.GTP.tyr1-tRNA + 26 EF-Tu.GTP.val1-tRNA + 6 EF-Tu.GTP.val2-tRNA + 12 EF-Tu.GTP.val3-tRNA + 2370 mg2 + rib_ini_b1395_1 -> rib_70_elo1_b1395_1_cplx. tl_elo_b1395_1_rib1, no gene assigned.
- 473 H2O + rib_70_elo1_b1395_1_cplx -> 473 EF-G.GDP + 473 EF-Tu.GDP + 53 ala1_tRNA + 7 ala2_tRNA + 23 arg1_tRNA + argW_tRNA + 5 argX_tRNA + 12 asn1_tRNA + 19 asp1_tRNA + 6 cysT_tRNA + fmet_tRNA + 14 gln1_tRNA + 9 gln2_tRNA + 35 glu1_tRNA + 19 gly1_tRNA + 6 glyT_tRNA + 8 glyU_tRNA + 946 H+ + 8 hisR_tRNA + 23 ile1_tRNA + 6 ile2_tRNA + 24 leu1_tRNA + 8 leu2_tRNA + 10 leuU_tRNA + 4 leuW_tRNA + 5 leuZ_tRNA + 17 lys1_tRNA + 9 met1_tRNA + 2370 mg2 + 10 phe1_tRNA + 946 Phosphate + 8 pro1_tRNA + 5 pro2_tRNA + 7 proM_tRNA + rib_70_elo2_b1395_1_cplx + ser1_tRNA + 4 ser2_tRNA + 4 ser3_tRNA + 4 serT_tRNA + 10 serV_tRNA + 11 thr1_tRNA + 5 thr2_tRNA + 7 thr3_tRNA + 3 thrU_tRNA + 7 trpT_tRNA + 12 tyr1_tRNA + 26 val1_tRNA + 6 val2_tRNA + 12 val3_tRNA. tl_elo_b1395_1_rib2, no gene assigned.
- 12798 EF-G.GTP + 1431 EF-Tu.GTP.ala1-tRNA + 189 EF-Tu.GTP.ala2-tRNA + 621 EF-Tu.GTP.arg1-tRNA + 27 EF-Tu.GTP.argW-tRNA + 135 EF-Tu.GTP.argX-tRNA + 324 EF-Tu.GTP.asn1-tRNA + 513 EF-Tu.GTP.asp1-tRNA + 162 EF-Tu.GTP.cysT-tRNA + 378 EF-Tu.GTP.gln1-tRNA + 243 EF-Tu.GTP.gln2-tRNA + 945 EF-Tu.GTP.glu1-tRNA + 513 EF-Tu.GTP.gly1-tRNA + 162 EF-Tu.GTP.glyT-tRNA + 216 EF-Tu.GTP.glyU-tRNA + 216 EF-Tu.GTP.hisR-tRNA + 621 EF-Tu.GTP.ile1-tRNA + 162 EF-Tu.GTP.ile2-tRNA + 648 EF-Tu.GTP.leu1-tRNA + 216 EF-Tu.GTP.leu2-tRNA + 270 EF-Tu.GTP.leuU-tRNA + 108 EF-Tu.GTP.leuW-tRNA + 135 EF-Tu.GTP.leuZ-tRNA + 459 EF-Tu.GTP.lys1-tRNA + 243 EF-Tu.GTP.met1-tRNA + 270 EF-Tu.GTP.phe1-tRNA + 216 EF-Tu.GTP.pro1-tRNA + 135 EF-Tu.GTP.pro2-tRNA + 189 EF-Tu.GTP.proM-tRNA + 27 EF-Tu.GTP.ser1-tRNA + 108 EF-Tu.GTP.ser2-tRNA + 108 EF-Tu.GTP.ser3-tRNA + 135 EF-Tu.GTP.serT-tRNA + 270 EF-Tu.GTP.serV-tRNA + 297 EF-Tu.GTP.thr1-tRNA + 135 EF-Tu.GTP.thr2-tRNA + 189 EF-Tu.GTP.thr3-tRNA + 81 EF-Tu.GTP.thrU-tRNA + 189 EF-Tu.GTP.trpT-tRNA + 324 EF-Tu.GTP.tyr1-tRNA + 702 EF-Tu.GTP.val1-tRNA + 162 EF-Tu.GTP.val2-tRNA + 324 EF-Tu.GTP.val3-tRNA + 63990 mg2 + rib_ini_b1395_27 -> rib_70_elo1_b1395_27_cplx. tl_elo_b1395_27_rib1, no gene assigned.
- 12771 H2O + rib_70_elo1_b1395_27_cplx -> 12771 EF-G.GDP + 12771 EF-Tu.GDP + 1431 ala1_tRNA + 189 ala2_tRNA + 621 arg1_tRNA + 27 argW_tRNA + 135 argX_tRNA + 324 asn1_tRNA + 513 asp1_tRNA + 162 cysT_tRNA + 27 fmet_tRNA + 378 gln1_tRNA + 243 gln2_tRNA + 945 glu1_tRNA + 513 gly1_tRNA + 162 glyT_tRNA + 216 glyU_tRNA + 25542 H+ + 216 hisR_tRNA + 621 ile1_tRNA + 162 ile2_tRNA + 648 leu1_tRNA + 216 leu2_tRNA + 270 leuU_tRNA + 108 leuW_tRNA + 135 leuZ_tRNA + 459 lys1_tRNA + 243 met1_tRNA + 63990 mg2 + 270 phe1_tRNA + 25542 Phosphate + 216 pro1_tRNA + 135 pro2_tRNA + 189 proM_tRNA + rib_70_elo2_b1395_27_cplx + 27 ser1_tRNA + 108 ser2_tRNA + 108 ser3_tRNA + 108 serT_tRNA + 270 serV_tRNA + 297 thr1_tRNA + 135 thr2_tRNA + 189 thr3_tRNA + 81 thrU_tRNA + 189 trpT_tRNA + 324 tyr1_tRNA + 702 val1_tRNA + 162 val2_tRNA + 324 val3_tRNA. tl_elo_b1395_27_rib2, no gene assigned.
- 139 EF-G.GTP + 10 EF-Tu.GTP.ala1-tRNA + 11 EF-Tu.GTP.ala2-tRNA + 4 EF-Tu.GTP.arg1-tRNA + 5 EF-Tu.GTP.asn1-tRNA + 7 EF-Tu.GTP.asp1-tRNA + 4 EF-Tu.GTP.cysT-tRNA + 4 EF-Tu.GTP.gln1-tRNA + 7 EF-Tu.GTP.gln2-tRNA + 4 EF-Tu.GTP.glu1-tRNA + 10 EF-Tu.GTP.gly1-tRNA + 2 EF-Tu.GTP.glyT-tRNA + 2 EF-Tu.GTP.glyU-tRNA + 6 EF-Tu.GTP.hisR-tRNA + 8 EF-Tu.GTP.ile1-tRNA + 3 EF-Tu.GTP.leu1-tRNA + EF-Tu.GTP.leu2-tRNA + 2 EF-Tu.GTP.leuU-tRNA + EF-Tu.GTP.leuW-tRNA + EF-Tu.GTP.leuZ-tRNA + 5 EF-Tu.GTP.lys1-tRNA + 4 EF-Tu.GTP.met1-tRNA + 6 EF-Tu.GTP.phe1-tRNA + EF-Tu.GTP.proM-tRNA + 2 EF-Tu.GTP.ser2-tRNA + 2 EF-Tu.GTP.serT-tRNA + 3 EF-Tu.GTP.serV-tRNA + 5 EF-Tu.GTP.thr1-tRNA + 4 EF-Tu.GTP.thr2-tRNA + 2 EF-Tu.GTP.thr3-tRNA + EF-Tu.GTP.thrU-tRNA + EF-Tu.GTP.trpT-tRNA + 3 EF-Tu.GTP.tyr1-tRNA + 3 EF-Tu.GTP.val1-tRNA + 2 EF-Tu.GTP.val2-tRNA + 3 EF-Tu.GTP.val3-tRNA + 695 mg2 + rib_ini_b1396_1 -> rib_70_elo1_b1396_1_cplx. tl_elo_b1396_1_rib1, no gene assigned.
- 138 H2O + rib_70_elo1_b1396_1_cplx -> 138 EF-G.GDP + 138 EF-Tu.GDP + 10 ala1_tRNA + 10 ala2_tRNA + 4 arg1_tRNA + 5 asn1_tRNA + 7 asp1_tRNA + 4 cysT_tRNA + fmet_tRNA + 4 gln1_tRNA + 7 gln2_tRNA + 4 glu1_tRNA + 10 gly1_tRNA + 2 glyT_tRNA + 2 glyU_tRNA + 276 H+ + 6 hisR_tRNA + 8 ile1_tRNA + 3 leu1_tRNA + leu2_tRNA + 2 leuU_tRNA + leuW_tRNA + leuZ_tRNA + 5 lys1_tRNA + 4 met1_tRNA + 695 mg2 + 6 phe1_tRNA + 276 Phosphate + proM_tRNA + rib_70_elo2_b1396_1_cplx + 2 ser2_tRNA + 2 serT_tRNA + 3 serV_tRNA + 5 thr1_tRNA + 4 thr2_tRNA + 2 thr3_tRNA + thrU_tRNA + trpT_tRNA + 3 tyr1_tRNA + 3 val1_tRNA + 2 val2_tRNA + 3 val3_tRNA. tl_elo_b1396_1_rib2, no gene assigned.
- 556 EF-G.GTP + 40 EF-Tu.GTP.ala1-tRNA + 44 EF-Tu.GTP.ala2-tRNA + 16 EF-Tu.GTP.arg1-tRNA + 20 EF-Tu.GTP.asn1-tRNA + 28 EF-Tu.GTP.asp1-tRNA + 16 EF-Tu.GTP.cysT-tRNA + 16 EF-Tu.GTP.gln1-tRNA + 28 EF-Tu.GTP.gln2-tRNA + 16 EF-Tu.GTP.glu1-tRNA + 40 EF-Tu.GTP.gly1-tRNA + 8 EF-Tu.GTP.glyT-tRNA + 8 EF-Tu.GTP.glyU-tRNA + 24 EF-Tu.GTP.hisR-tRNA + 32 EF-Tu.GTP.ile1-tRNA + 12 EF-Tu.GTP.leu1-tRNA + 4 EF-Tu.GTP.leu2-tRNA + 8 EF-Tu.GTP.leuU-tRNA + 4 EF-Tu.GTP.leuW-tRNA + 4 EF-Tu.GTP.leuZ-tRNA + 20 EF-Tu.GTP.lys1-tRNA + 16 EF-Tu.GTP.met1-tRNA + 24 EF-Tu.GTP.phe1-tRNA + 4 EF-Tu.GTP.proM-tRNA + 8 EF-Tu.GTP.ser2-tRNA + 8 EF-Tu.GTP.serT-tRNA + 12 EF-Tu.GTP.serV-tRNA + 20 EF-Tu.GTP.thr1-tRNA + 16 EF-Tu.GTP.thr2-tRNA + 8 EF-Tu.GTP.thr3-tRNA + 4 EF-Tu.GTP.thrU-tRNA + 4 EF-Tu.GTP.trpT-tRNA + 12 EF-Tu.GTP.tyr1-tRNA + 12 EF-Tu.GTP.val1-tRNA + 8 EF-Tu.GTP.val2-tRNA + 12 EF-Tu.GTP.val3-tRNA + 2780 mg2 + rib_ini_b1396_4 -> rib_70_elo1_b1396_4_cplx. tl_elo_b1396_4_rib1, no gene assigned.
- 552 H2O + rib_70_elo1_b1396_4_cplx -> 552 EF-G.GDP + 552 EF-Tu.GDP + 40 ala1_tRNA + 40 ala2_tRNA + 16 arg1_tRNA + 20 asn1_tRNA + 28 asp1_tRNA + 16 cysT_tRNA + 4 fmet_tRNA + 16 gln1_tRNA + 28 gln2_tRNA + 16 glu1_tRNA + 40 gly1_tRNA + 8 glyT_tRNA + 8 glyU_tRNA + 1104 H+ + 24 hisR_tRNA + 32 ile1_tRNA + 12 leu1_tRNA + 4 leu2_tRNA + 8 leuU_tRNA + 4 leuW_tRNA + 4 leuZ_tRNA + 20 lys1_tRNA + 16 met1_tRNA + 2780 mg2 + 24 phe1_tRNA + 1104 Phosphate + 4 proM_tRNA + rib_70_elo2_b1396_4_cplx + 8 ser2_tRNA + 8 serT_tRNA + 12 serV_tRNA + 20 thr1_tRNA + 16 thr2_tRNA + 8 thr3_tRNA + 4 thrU_tRNA + 4 trpT_tRNA + 12 tyr1_tRNA + 12 val1_tRNA + 8 val2_tRNA + 12 val3_tRNA. tl_elo_b1396_4_rib2, no gene assigned.
- 1112 EF-G.GTP + 80 EF-Tu.GTP.ala1-tRNA + 88 EF-Tu.GTP.ala2-tRNA + 32 EF-Tu.GTP.arg1-tRNA + 40 EF-Tu.GTP.asn1-tRNA + 56 EF-Tu.GTP.asp1-tRNA + 32 EF-Tu.GTP.cysT-tRNA + 32 EF-Tu.GTP.gln1-tRNA + 56 EF-Tu.GTP.gln2-tRNA + 32 EF-Tu.GTP.glu1-tRNA + 80 EF-Tu.GTP.gly1-tRNA + 16 EF-Tu.GTP.glyT-tRNA + 16 EF-Tu.GTP.glyU-tRNA + 48 EF-Tu.GTP.hisR-tRNA + 64 EF-Tu.GTP.ile1-tRNA + 24 EF-Tu.GTP.leu1-tRNA + 8 EF-Tu.GTP.leu2-tRNA + 16 EF-Tu.GTP.leuU-tRNA + 8 EF-Tu.GTP.leuW-tRNA + 8 EF-Tu.GTP.leuZ-tRNA + 40 EF-Tu.GTP.lys1-tRNA + 32 EF-Tu.GTP.met1-tRNA + 48 EF-Tu.GTP.phe1-tRNA + 8 EF-Tu.GTP.proM-tRNA + 16 EF-Tu.GTP.ser2-tRNA + 16 EF-Tu.GTP.serT-tRNA + 24 EF-Tu.GTP.serV-tRNA + 40 EF-Tu.GTP.thr1-tRNA + 32 EF-Tu.GTP.thr2-tRNA + 16 EF-Tu.GTP.thr3-tRNA + 8 EF-Tu.GTP.thrU-tRNA + 8 EF-Tu.GTP.trpT-tRNA + 24 EF-Tu.GTP.tyr1-tRNA + 24 EF-Tu.GTP.val1-tRNA + 16 EF-Tu.GTP.val2-tRNA + 24 EF-Tu.GTP.val3-tRNA + 5560 mg2 + rib_ini_b1396_8 -> rib_70_elo1_b1396_8_cplx. tl_elo_b1396_8_rib1, no gene assigned.
- 1104 H2O + rib_70_elo1_b1396_8_cplx -> 1104 EF-G.GDP + 1104 EF-Tu.GDP + 80 ala1_tRNA + 80 ala2_tRNA + 32 arg1_tRNA + 40 asn1_tRNA + 56 asp1_tRNA + 32 cysT_tRNA + 8 fmet_tRNA + 32 gln1_tRNA + 56 gln2_tRNA + 32 glu1_tRNA + 80 gly1_tRNA + 16 glyT_tRNA + 16 glyU_tRNA + 2208 H+ + 48 hisR_tRNA + 64 ile1_tRNA + 24 leu1_tRNA + 8 leu2_tRNA + 16 leuU_tRNA + 8 leuW_tRNA + 8 leuZ_tRNA + 40 lys1_tRNA + 32 met1_tRNA + 5560 mg2 + 48 phe1_tRNA + 2208 Phosphate + 8 proM_tRNA + rib_70_elo2_b1396_8_cplx + 16 ser2_tRNA + 16 serT_tRNA + 24 serV_tRNA + 40 thr1_tRNA + 32 thr2_tRNA + 16 thr3_tRNA + 8 thrU_tRNA + 8 trpT_tRNA + 24 tyr1_tRNA + 24 val1_tRNA + 16 val2_tRNA + 24 val3_tRNA. tl_elo_b1396_8_rib2, no gene assigned.
- 4400 EF-G.GTP + 473 EF-Tu.GTP.ala1-tRNA + 176 EF-Tu.GTP.ala2-tRNA + 264 EF-Tu.GTP.arg1-tRNA + 88 EF-Tu.GTP.argX-tRNA + 165 EF-Tu.GTP.asn1-tRNA + 220 EF-Tu.GTP.asp1-tRNA + 66 EF-Tu.GTP.cysT-tRNA + 99 EF-Tu.GTP.gln1-tRNA + 66 EF-Tu.GTP.gln2-tRNA + 264 EF-Tu.GTP.glu1-tRNA + 253 EF-Tu.GTP.gly1-tRNA + 77 EF-Tu.GTP.glyT-tRNA + 121 EF-Tu.GTP.glyU-tRNA + 77 EF-Tu.GTP.hisR-tRNA + 253 EF-Tu.GTP.ile1-tRNA + 11 EF-Tu.GTP.ile2-tRNA + 242 EF-Tu.GTP.leu1-tRNA + 99 EF-Tu.GTP.leu2-tRNA + 44 EF-Tu.GTP.leuU-tRNA + 22 EF-Tu.GTP.leuW-tRNA + 66 EF-Tu.GTP.leuZ-tRNA + 88 EF-Tu.GTP.lys1-tRNA + 143 EF-Tu.GTP.met1-tRNA + 110 EF-Tu.GTP.phe1-tRNA + 121 EF-Tu.GTP.pro1-tRNA + 33 EF-Tu.GTP.pro2-tRNA + 11 EF-Tu.GTP.proL-tRNA + 33 EF-Tu.GTP.proM-tRNA + 44 EF-Tu.GTP.ser1-tRNA + 11 EF-Tu.GTP.ser2-tRNA + 55 EF-Tu.GTP.serT-tRNA + 110 EF-Tu.GTP.serV-tRNA + 55 EF-Tu.GTP.thr1-tRNA + 44 EF-Tu.GTP.thr2-tRNA + 55 EF-Tu.GTP.thr3-tRNA + 33 EF-Tu.GTP.thrU-tRNA + 11 EF-Tu.GTP.trpT-tRNA + 22 EF-Tu.GTP.tyr1-tRNA + 176 EF-Tu.GTP.val1-tRNA + 11 EF-Tu.GTP.val2-tRNA + 88 EF-Tu.GTP.val3-tRNA + 22000 mg2 + rib_ini_b1397_11 -> rib_70_elo1_b1397_11_cplx. tl_elo_b1397_11_rib1, no gene assigned.
- 4389 H2O + rib_70_elo1_b1397_11_cplx -> 4389 EF-G.GDP + 4389 EF-Tu.GDP + 473 ala1_tRNA + 176 ala2_tRNA + 264 arg1_tRNA + 88 argX_tRNA + 165 asn1_tRNA + 220 asp1_tRNA + 66 cysT_tRNA + 11 fmet_tRNA + 99 gln1_tRNA + 66 gln2_tRNA + 264 glu1_tRNA + 253 gly1_tRNA + 77 glyT_tRNA + 121 glyU_tRNA + 8778 H+ + 77 hisR_tRNA + 253 ile1_tRNA + 11 ile2_tRNA + 242 leu1_tRNA + 99 leu2_tRNA + 44 leuU_tRNA + 22 leuW_tRNA + 66 leuZ_tRNA + 88 lys1_tRNA + 143 met1_tRNA + 22000 mg2 + 110 phe1_tRNA + 8778 Phosphate + 121 pro1_tRNA + 33 pro2_tRNA + 11 proL_tRNA + 33 proM_tRNA + rib_70_elo2_b1397_11_cplx + 44 ser1_tRNA + 11 ser2_tRNA + 55 serT_tRNA + 110 serV_tRNA + 55 thr1_tRNA + 44 thr2_tRNA + 55 thr3_tRNA + 33 thrU_tRNA + 11 trpT_tRNA + 22 tyr1_tRNA + 176 val1_tRNA + 11 val2_tRNA + 77 val3_tRNA. tl_elo_b1397_11_rib2, no gene assigned.
- 400 EF-G.GTP + 43 EF-Tu.GTP.ala1-tRNA + 16 EF-Tu.GTP.ala2-tRNA + 24 EF-Tu.GTP.arg1-tRNA + 8 EF-Tu.GTP.argX-tRNA + 15 EF-Tu.GTP.asn1-tRNA + 20 EF-Tu.GTP.asp1-tRNA + 6 EF-Tu.GTP.cysT-tRNA + 9 EF-Tu.GTP.gln1-tRNA + 6 EF-Tu.GTP.gln2-tRNA + 24 EF-Tu.GTP.glu1-tRNA + 23 EF-Tu.GTP.gly1-tRNA + 7 EF-Tu.GTP.glyT-tRNA + 11 EF-Tu.GTP.glyU-tRNA + 7 EF-Tu.GTP.hisR-tRNA + 23 EF-Tu.GTP.ile1-tRNA + EF-Tu.GTP.ile2-tRNA + 22 EF-Tu.GTP.leu1-tRNA + 9 EF-Tu.GTP.leu2-tRNA + 4 EF-Tu.GTP.leuU-tRNA + 2 EF-Tu.GTP.leuW-tRNA + 6 EF-Tu.GTP.leuZ-tRNA + 8 EF-Tu.GTP.lys1-tRNA + 13 EF-Tu.GTP.met1-tRNA + 10 EF-Tu.GTP.phe1-tRNA + 11 EF-Tu.GTP.pro1-tRNA + 3 EF-Tu.GTP.pro2-tRNA + EF-Tu.GTP.proL-tRNA + 3 EF-Tu.GTP.proM-tRNA + 4 EF-Tu.GTP.ser1-tRNA + EF-Tu.GTP.ser2-tRNA + 5 EF-Tu.GTP.serT-tRNA + 10 EF-Tu.GTP.serV-tRNA + 5 EF-Tu.GTP.thr1-tRNA + 4 EF-Tu.GTP.thr2-tRNA + 5 EF-Tu.GTP.thr3-tRNA + 3 EF-Tu.GTP.thrU-tRNA + EF-Tu.GTP.trpT-tRNA + 2 EF-Tu.GTP.tyr1-tRNA + 16 EF-Tu.GTP.val1-tRNA + EF-Tu.GTP.val2-tRNA + 8 EF-Tu.GTP.val3-tRNA + 2000 mg2 + rib_ini_b1397_1 -> rib_70_elo1_b1397_1_cplx. tl_elo_b1397_1_rib1, no gene assigned.
- 399 H2O + rib_70_elo1_b1397_1_cplx -> 399 EF-G.GDP + 399 EF-Tu.GDP + 43 ala1_tRNA + 16 ala2_tRNA + 24 arg1_tRNA + 8 argX_tRNA + 15 asn1_tRNA + 20 asp1_tRNA + 6 cysT_tRNA + fmet_tRNA + 9 gln1_tRNA + 6 gln2_tRNA + 24 glu1_tRNA + 23 gly1_tRNA + 7 glyT_tRNA + 11 glyU_tRNA + 798 H+ + 7 hisR_tRNA + 23 ile1_tRNA + ile2_tRNA + 22 leu1_tRNA + 9 leu2_tRNA + 4 leuU_tRNA + 2 leuW_tRNA + 6 leuZ_tRNA + 8 lys1_tRNA + 13 met1_tRNA + 2000 mg2 + 10 phe1_tRNA + 798 Phosphate + 11 pro1_tRNA + 3 pro2_tRNA + proL_tRNA + 3 proM_tRNA + rib_70_elo2_b1397_1_cplx + 4 ser1_tRNA + ser2_tRNA + 5 serT_tRNA + 10 serV_tRNA + 5 thr1_tRNA + 4 thr2_tRNA + 5 thr3_tRNA + 3 thrU_tRNA + trpT_tRNA + 2 tyr1_tRNA + 16 val1_tRNA + val2_tRNA + 7 val3_tRNA. tl_elo_b1397_1_rib2, no gene assigned.
- 9200 EF-G.GTP + 989 EF-Tu.GTP.ala1-tRNA + 368 EF-Tu.GTP.ala2-tRNA + 552 EF-Tu.GTP.arg1-tRNA + 184 EF-Tu.GTP.argX-tRNA + 345 EF-Tu.GTP.asn1-tRNA + 460 EF-Tu.GTP.asp1-tRNA + 138 EF-Tu.GTP.cysT-tRNA + 207 EF-Tu.GTP.gln1-tRNA + 138 EF-Tu.GTP.gln2-tRNA + 552 EF-Tu.GTP.glu1-tRNA + 529 EF-Tu.GTP.gly1-tRNA + 161 EF-Tu.GTP.glyT-tRNA + 253 EF-Tu.GTP.glyU-tRNA + 161 EF-Tu.GTP.hisR-tRNA + 529 EF-Tu.GTP.ile1-tRNA + 23 EF-Tu.GTP.ile2-tRNA + 506 EF-Tu.GTP.leu1-tRNA + 207 EF-Tu.GTP.leu2-tRNA + 92 EF-Tu.GTP.leuU-tRNA + 46 EF-Tu.GTP.leuW-tRNA + 138 EF-Tu.GTP.leuZ-tRNA + 184 EF-Tu.GTP.lys1-tRNA + 299 EF-Tu.GTP.met1-tRNA + 230 EF-Tu.GTP.phe1-tRNA + 253 EF-Tu.GTP.pro1-tRNA + 69 EF-Tu.GTP.pro2-tRNA + 23 EF-Tu.GTP.proL-tRNA + 69 EF-Tu.GTP.proM-tRNA + 92 EF-Tu.GTP.ser1-tRNA + 23 EF-Tu.GTP.ser2-tRNA + 115 EF-Tu.GTP.serT-tRNA + 230 EF-Tu.GTP.serV-tRNA + 115 EF-Tu.GTP.thr1-tRNA + 92 EF-Tu.GTP.thr2-tRNA + 115 EF-Tu.GTP.thr3-tRNA + 69 EF-Tu.GTP.thrU-tRNA + 23 EF-Tu.GTP.trpT-tRNA + 46 EF-Tu.GTP.tyr1-tRNA + 368 EF-Tu.GTP.val1-tRNA + 23 EF-Tu.GTP.val2-tRNA + 184 EF-Tu.GTP.val3-tRNA + 46000 mg2 + rib_ini_b1397_23 -> rib_70_elo1_b1397_23_cplx. tl_elo_b1397_23_rib1, no gene assigned.
- 9177 H2O + rib_70_elo1_b1397_23_cplx -> 9177 EF-G.GDP + 9177 EF-Tu.GDP + 989 ala1_tRNA + 368 ala2_tRNA + 552 arg1_tRNA + 184 argX_tRNA + 345 asn1_tRNA + 460 asp1_tRNA + 138 cysT_tRNA + 23 fmet_tRNA + 207 gln1_tRNA + 138 gln2_tRNA + 552 glu1_tRNA + 529 gly1_tRNA + 161 glyT_tRNA + 253 glyU_tRNA + 18354 H+ + 161 hisR_tRNA + 529 ile1_tRNA + 23 ile2_tRNA + 506 leu1_tRNA + 207 leu2_tRNA + 92 leuU_tRNA + 46 leuW_tRNA + 138 leuZ_tRNA + 184 lys1_tRNA + 299 met1_tRNA + 46000 mg2 + 230 phe1_tRNA + 18354 Phosphate + 253 pro1_tRNA + 69 pro2_tRNA + 23 proL_tRNA + 69 proM_tRNA + rib_70_elo2_b1397_23_cplx + 92 ser1_tRNA + 23 ser2_tRNA + 115 serT_tRNA + 230 serV_tRNA + 115 thr1_tRNA + 92 thr2_tRNA + 115 thr3_tRNA + 69 thrU_tRNA + 23 trpT_tRNA + 46 tyr1_tRNA + 368 val1_tRNA + 23 val2_tRNA + 161 val3_tRNA. tl_elo_b1397_23_rib2, no gene assigned.
- 5232 EF-G.GTP + 216 EF-Tu.GTP.ala1-tRNA + 96 EF-Tu.GTP.ala2-tRNA + 312 EF-Tu.GTP.arg1-tRNA + 12 EF-Tu.GTP.argW-tRNA + 84 EF-Tu.GTP.argX-tRNA + 144 EF-Tu.GTP.asn1-tRNA + 324 EF-Tu.GTP.asp1-tRNA + 96 EF-Tu.GTP.cysT-tRNA + 108 EF-Tu.GTP.gln1-tRNA + 96 EF-Tu.GTP.gln2-tRNA + 360 EF-Tu.GTP.glu1-tRNA + 288 EF-Tu.GTP.gly1-tRNA + 48 EF-Tu.GTP.glyT-tRNA + 96 EF-Tu.GTP.glyU-tRNA + 168 EF-Tu.GTP.hisR-tRNA + 288 EF-Tu.GTP.ile1-tRNA + 12 EF-Tu.GTP.ile2-tRNA + 264 EF-Tu.GTP.leu1-tRNA + 84 EF-Tu.GTP.leu2-tRNA + 84 EF-Tu.GTP.leuU-tRNA + 60 EF-Tu.GTP.leuZ-tRNA + 204 EF-Tu.GTP.lys1-tRNA + 156 EF-Tu.GTP.met1-tRNA + 156 EF-Tu.GTP.phe1-tRNA + 132 EF-Tu.GTP.pro1-tRNA + 36 EF-Tu.GTP.pro2-tRNA + 36 EF-Tu.GTP.proL-tRNA + 60 EF-Tu.GTP.proM-tRNA + 84 EF-Tu.GTP.ser2-tRNA + 60 EF-Tu.GTP.ser3-tRNA + 60 EF-Tu.GTP.serT-tRNA + 72 EF-Tu.GTP.serV-tRNA + 156 EF-Tu.GTP.thr1-tRNA + 36 EF-Tu.GTP.thr2-tRNA + 108 EF-Tu.GTP.thr3-tRNA + 84 EF-Tu.GTP.thrU-tRNA + 48 EF-Tu.GTP.trpT-tRNA + 144 EF-Tu.GTP.tyr1-tRNA + 216 EF-Tu.GTP.val1-tRNA + 48 EF-Tu.GTP.val2-tRNA + 96 EF-Tu.GTP.val3-tRNA + 26160 mg2 + rib_ini_b1398_12 -> rib_70_elo1_b1398_12_cplx. tl_elo_b1398_12_rib1, no gene assigned.
- 5220 H2O + rib_70_elo1_b1398_12_cplx -> 5220 EF-G.GDP + 5220 EF-Tu.GDP + 216 ala1_tRNA + 84 ala2_tRNA + 312 arg1_tRNA + 12 argW_tRNA + 84 argX_tRNA + 144 asn1_tRNA + 324 asp1_tRNA + 96 cysT_tRNA + 12 fmet_tRNA + 108 gln1_tRNA + 96 gln2_tRNA + 360 glu1_tRNA + 288 gly1_tRNA + 48 glyT_tRNA + 96 glyU_tRNA + 10440 H+ + 168 hisR_tRNA + 288 ile1_tRNA + 12 ile2_tRNA + 264 leu1_tRNA + 84 leu2_tRNA + 84 leuU_tRNA + 60 leuZ_tRNA + 204 lys1_tRNA + 156 met1_tRNA + 26160 mg2 + 156 phe1_tRNA + 10440 Phosphate + 132 pro1_tRNA + 36 pro2_tRNA + 36 proL_tRNA + 60 proM_tRNA + rib_70_elo2_b1398_12_cplx + 84 ser2_tRNA + 60 ser3_tRNA + 60 serT_tRNA + 72 serV_tRNA + 156 thr1_tRNA + 36 thr2_tRNA + 108 thr3_tRNA + 84 thrU_tRNA + 48 trpT_tRNA + 144 tyr1_tRNA + 216 val1_tRNA + 48 val2_tRNA + 96 val3_tRNA. tl_elo_b1398_12_rib2, no gene assigned.
- 436 EF-G.GTP + 18 EF-Tu.GTP.ala1-tRNA + 8 EF-Tu.GTP.ala2-tRNA + 26 EF-Tu.GTP.arg1-tRNA + EF-Tu.GTP.argW-tRNA + 7 EF-Tu.GTP.argX-tRNA + 12 EF-Tu.GTP.asn1-tRNA + 27 EF-Tu.GTP.asp1-tRNA + 8 EF-Tu.GTP.cysT-tRNA + 9 EF-Tu.GTP.gln1-tRNA + 8 EF-Tu.GTP.gln2-tRNA + 30 EF-Tu.GTP.glu1-tRNA + 24 EF-Tu.GTP.gly1-tRNA + 4 EF-Tu.GTP.glyT-tRNA + 8 EF-Tu.GTP.glyU-tRNA + 14 EF-Tu.GTP.hisR-tRNA + 24 EF-Tu.GTP.ile1-tRNA + EF-Tu.GTP.ile2-tRNA + 22 EF-Tu.GTP.leu1-tRNA + 7 EF-Tu.GTP.leu2-tRNA + 7 EF-Tu.GTP.leuU-tRNA + 5 EF-Tu.GTP.leuZ-tRNA + 17 EF-Tu.GTP.lys1-tRNA + 13 EF-Tu.GTP.met1-tRNA + 13 EF-Tu.GTP.phe1-tRNA + 11 EF-Tu.GTP.pro1-tRNA + 3 EF-Tu.GTP.pro2-tRNA + 3 EF-Tu.GTP.proL-tRNA + 5 EF-Tu.GTP.proM-tRNA + 7 EF-Tu.GTP.ser2-tRNA + 5 EF-Tu.GTP.ser3-tRNA + 5 EF-Tu.GTP.serT-tRNA + 6 EF-Tu.GTP.serV-tRNA + 13 EF-Tu.GTP.thr1-tRNA + 3 EF-Tu.GTP.thr2-tRNA + 9 EF-Tu.GTP.thr3-tRNA + 7 EF-Tu.GTP.thrU-tRNA + 4 EF-Tu.GTP.trpT-tRNA + 12 EF-Tu.GTP.tyr1-tRNA + 18 EF-Tu.GTP.val1-tRNA + 4 EF-Tu.GTP.val2-tRNA + 8 EF-Tu.GTP.val3-tRNA + 2180 mg2 + rib_ini_b1398_1 -> rib_70_elo1_b1398_1_cplx. tl_elo_b1398_1_rib1, no gene assigned.
- 435 H2O + rib_70_elo1_b1398_1_cplx -> 435 EF-G.GDP + 435 EF-Tu.GDP + 18 ala1_tRNA + 7 ala2_tRNA + 26 arg1_tRNA + argW_tRNA + 7 argX_tRNA + 12 asn1_tRNA + 27 asp1_tRNA + 8 cysT_tRNA + fmet_tRNA + 9 gln1_tRNA + 8 gln2_tRNA + 30 glu1_tRNA + 24 gly1_tRNA + 4 glyT_tRNA + 8 glyU_tRNA + 870 H+ + 14 hisR_tRNA + 24 ile1_tRNA + ile2_tRNA + 22 leu1_tRNA + 7 leu2_tRNA + 7 leuU_tRNA + 5 leuZ_tRNA + 17 lys1_tRNA + 13 met1_tRNA + 2180 mg2 + 13 phe1_tRNA + 870 Phosphate + 11 pro1_tRNA + 3 pro2_tRNA + 3 proL_tRNA + 5 proM_tRNA + rib_70_elo2_b1398_1_cplx + 7 ser2_tRNA + 5 ser3_tRNA + 5 serT_tRNA + 6 serV_tRNA + 13 thr1_tRNA + 3 thr2_tRNA + 9 thr3_tRNA + 7 thrU_tRNA + 4 trpT_tRNA + 12 tyr1_tRNA + 18 val1_tRNA + 4 val2_tRNA + 8 val3_tRNA. tl_elo_b1398_1_rib2, no gene assigned.
- 10900 EF-G.GTP + 450 EF-Tu.GTP.ala1-tRNA + 200 EF-Tu.GTP.ala2-tRNA + 650 EF-Tu.GTP.arg1-tRNA + 25 EF-Tu.GTP.argW-tRNA + 175 EF-Tu.GTP.argX-tRNA + 300 EF-Tu.GTP.asn1-tRNA + 675 EF-Tu.GTP.asp1-tRNA + 200 EF-Tu.GTP.cysT-tRNA + 225 EF-Tu.GTP.gln1-tRNA + 200 EF-Tu.GTP.gln2-tRNA + 750 EF-Tu.GTP.glu1-tRNA + 600 EF-Tu.GTP.gly1-tRNA + 100 EF-Tu.GTP.glyT-tRNA + 200 EF-Tu.GTP.glyU-tRNA + 350 EF-Tu.GTP.hisR-tRNA + 600 EF-Tu.GTP.ile1-tRNA + 25 EF-Tu.GTP.ile2-tRNA + 550 EF-Tu.GTP.leu1-tRNA + 175 EF-Tu.GTP.leu2-tRNA + 175 EF-Tu.GTP.leuU-tRNA + 125 EF-Tu.GTP.leuZ-tRNA + 425 EF-Tu.GTP.lys1-tRNA + 325 EF-Tu.GTP.met1-tRNA + 325 EF-Tu.GTP.phe1-tRNA + 275 EF-Tu.GTP.pro1-tRNA + 75 EF-Tu.GTP.pro2-tRNA + 75 EF-Tu.GTP.proL-tRNA + 125 EF-Tu.GTP.proM-tRNA + 175 EF-Tu.GTP.ser2-tRNA + 125 EF-Tu.GTP.ser3-tRNA + 125 EF-Tu.GTP.serT-tRNA + 150 EF-Tu.GTP.serV-tRNA + 325 EF-Tu.GTP.thr1-tRNA + 75 EF-Tu.GTP.thr2-tRNA + 225 EF-Tu.GTP.thr3-tRNA + 175 EF-Tu.GTP.thrU-tRNA + 100 EF-Tu.GTP.trpT-tRNA + 300 EF-Tu.GTP.tyr1-tRNA + 450 EF-Tu.GTP.val1-tRNA + 100 EF-Tu.GTP.val2-tRNA + 200 EF-Tu.GTP.val3-tRNA + 54500 mg2 + rib_ini_b1398_25 -> rib_70_elo1_b1398_25_cplx. tl_elo_b1398_25_rib1, no gene assigned.
- 10875 H2O + rib_70_elo1_b1398_25_cplx -> 10875 EF-G.GDP + 10875 EF-Tu.GDP + 450 ala1_tRNA + 175 ala2_tRNA + 650 arg1_tRNA + 25 argW_tRNA + 175 argX_tRNA + 300 asn1_tRNA + 675 asp1_tRNA + 200 cysT_tRNA + 25 fmet_tRNA + 225 gln1_tRNA + 200 gln2_tRNA + 750 glu1_tRNA + 600 gly1_tRNA + 100 glyT_tRNA + 200 glyU_tRNA + 21750 H+ + 350 hisR_tRNA + 600 ile1_tRNA + 25 ile2_tRNA + 550 leu1_tRNA + 175 leu2_tRNA + 175 leuU_tRNA + 125 leuZ_tRNA + 425 lys1_tRNA + 325 met1_tRNA + 54500 mg2 + 325 phe1_tRNA + 21750 Phosphate + 275 pro1_tRNA + 75 pro2_tRNA + 75 proL_tRNA + 125 proM_tRNA + rib_70_elo2_b1398_25_cplx + 175 ser2_tRNA + 125 ser3_tRNA + 125 serT_tRNA + 150 serV_tRNA + 325 thr1_tRNA + 75 thr2_tRNA + 225 thr3_tRNA + 175 thrU_tRNA + 100 trpT_tRNA + 300 tyr1_tRNA + 450 val1_tRNA + 100 val2_tRNA + 200 val3_tRNA. tl_elo_b1398_25_rib2, no gene assigned.
- 6692 EF-G.GTP + 644 EF-Tu.GTP.ala1-tRNA + 182 EF-Tu.GTP.ala2-tRNA + 294 EF-Tu.GTP.arg1-tRNA + 14 EF-Tu.GTP.argU-tRNA + 14 EF-Tu.GTP.argW-tRNA + 28 EF-Tu.GTP.argX-tRNA + 280 EF-Tu.GTP.asn1-tRNA + 308 EF-Tu.GTP.asp1-tRNA + 42 EF-Tu.GTP.cysT-tRNA + 154 EF-Tu.GTP.gln1-tRNA + 126 EF-Tu.GTP.gln2-tRNA + 546 EF-Tu.GTP.glu1-tRNA + 378 EF-Tu.GTP.gly1-tRNA + 70 EF-Tu.GTP.glyT-tRNA + 140 EF-Tu.GTP.glyU-tRNA + 70 EF-Tu.GTP.hisR-tRNA + 476 EF-Tu.GTP.ile1-tRNA + 28 EF-Tu.GTP.ile2-tRNA + 238 EF-Tu.GTP.leu1-tRNA + 112 EF-Tu.GTP.leu2-tRNA + 98 EF-Tu.GTP.leuU-tRNA + 14 EF-Tu.GTP.leuZ-tRNA + 308 EF-Tu.GTP.lys1-tRNA + 196 EF-Tu.GTP.met1-tRNA + 238 EF-Tu.GTP.phe1-tRNA + 98 EF-Tu.GTP.pro1-tRNA + 56 EF-Tu.GTP.pro2-tRNA + 56 EF-Tu.GTP.proL-tRNA + 84 EF-Tu.GTP.proM-tRNA + 42 EF-Tu.GTP.ser1-tRNA + 28 EF-Tu.GTP.ser2-tRNA + 14 EF-Tu.GTP.ser3-tRNA + 70 EF-Tu.GTP.serT-tRNA + 126 EF-Tu.GTP.serV-tRNA + 140 EF-Tu.GTP.thr1-tRNA + 56 EF-Tu.GTP.thr2-tRNA + 28 EF-Tu.GTP.thr3-tRNA + 42 EF-Tu.GTP.thrU-tRNA + 98 EF-Tu.GTP.trpT-tRNA + 196 EF-Tu.GTP.tyr1-tRNA + 238 EF-Tu.GTP.val1-tRNA + 182 EF-Tu.GTP.val2-tRNA + 140 EF-Tu.GTP.val3-tRNA + 33460 mg2 + rib_ini_b1415_14 -> rib_70_elo1_b1415_14_cplx. tl_elo_b1415_14_rib1, no gene assigned.
- 6678 H2O + rib_70_elo1_b1415_14_cplx -> 6678 EF-G.GDP + 6678 EF-Tu.GDP + 644 ala1_tRNA + 182 ala2_tRNA + 294 arg1_tRNA + 14 argU_tRNA + 14 argW_tRNA + 28 argX_tRNA + 280 asn1_tRNA + 308 asp1_tRNA + 42 cysT_tRNA + 14 fmet_tRNA + 154 gln1_tRNA + 126 gln2_tRNA + 546 glu1_tRNA + 378 gly1_tRNA + 70 glyT_tRNA + 140 glyU_tRNA + 13356 H+ + 70 hisR_tRNA + 476 ile1_tRNA + 28 ile2_tRNA + 238 leu1_tRNA + 112 leu2_tRNA + 98 leuU_tRNA + 14 leuZ_tRNA + 308 lys1_tRNA + 196 met1_tRNA + 33460 mg2 + 238 phe1_tRNA + 13356 Phosphate + 98 pro1_tRNA + 56 pro2_tRNA + 56 proL_tRNA + 84 proM_tRNA + rib_70_elo2_b1415_14_cplx + 42 ser1_tRNA + 14 ser2_tRNA + 14 ser3_tRNA + 70 serT_tRNA + 126 serV_tRNA + 140 thr1_tRNA + 56 thr2_tRNA + 28 thr3_tRNA + 42 thrU_tRNA + 98 trpT_tRNA + 196 tyr1_tRNA + 238 val1_tRNA + 182 val2_tRNA + 140 val3_tRNA. tl_elo_b1415_14_rib2, no gene assigned.
- 478 EF-G.GTP + 46 EF-Tu.GTP.ala1-tRNA + 13 EF-Tu.GTP.ala2-tRNA + 21 EF-Tu.GTP.arg1-tRNA + EF-Tu.GTP.argU-tRNA + EF-Tu.GTP.argW-tRNA + 2 EF-Tu.GTP.argX-tRNA + 20 EF-Tu.GTP.asn1-tRNA + 22 EF-Tu.GTP.asp1-tRNA + 3 EF-Tu.GTP.cysT-tRNA + 11 EF-Tu.GTP.gln1-tRNA + 9 EF-Tu.GTP.gln2-tRNA + 39 EF-Tu.GTP.glu1-tRNA + 27 EF-Tu.GTP.gly1-tRNA + 5 EF-Tu.GTP.glyT-tRNA + 10 EF-Tu.GTP.glyU-tRNA + 5 EF-Tu.GTP.hisR-tRNA + 34 EF-Tu.GTP.ile1-tRNA + 2 EF-Tu.GTP.ile2-tRNA + 17 EF-Tu.GTP.leu1-tRNA + 8 EF-Tu.GTP.leu2-tRNA + 7 EF-Tu.GTP.leuU-tRNA + EF-Tu.GTP.leuZ-tRNA + 22 EF-Tu.GTP.lys1-tRNA + 14 EF-Tu.GTP.met1-tRNA + 17 EF-Tu.GTP.phe1-tRNA + 7 EF-Tu.GTP.pro1-tRNA + 4 EF-Tu.GTP.pro2-tRNA + 4 EF-Tu.GTP.proL-tRNA + 6 EF-Tu.GTP.proM-tRNA + 3 EF-Tu.GTP.ser1-tRNA + 2 EF-Tu.GTP.ser2-tRNA + EF-Tu.GTP.ser3-tRNA + 5 EF-Tu.GTP.serT-tRNA + 9 EF-Tu.GTP.serV-tRNA + 10 EF-Tu.GTP.thr1-tRNA + 4 EF-Tu.GTP.thr2-tRNA + 2 EF-Tu.GTP.thr3-tRNA + 3 EF-Tu.GTP.thrU-tRNA + 7 EF-Tu.GTP.trpT-tRNA + 14 EF-Tu.GTP.tyr1-tRNA + 17 EF-Tu.GTP.val1-tRNA + 13 EF-Tu.GTP.val2-tRNA + 10 EF-Tu.GTP.val3-tRNA + 2390 mg2 + rib_ini_b1415_1 -> rib_70_elo1_b1415_1_cplx. tl_elo_b1415_1_rib1, no gene assigned.
- 477 H2O + rib_70_elo1_b1415_1_cplx -> 477 EF-G.GDP + 477 EF-Tu.GDP + 46 ala1_tRNA + 13 ala2_tRNA + 21 arg1_tRNA + argU_tRNA + argW_tRNA + 2 argX_tRNA + 20 asn1_tRNA + 22 asp1_tRNA + 3 cysT_tRNA + fmet_tRNA + 11 gln1_tRNA + 9 gln2_tRNA + 39 glu1_tRNA + 27 gly1_tRNA + 5 glyT_tRNA + 10 glyU_tRNA + 954 H+ + 5 hisR_tRNA + 34 ile1_tRNA + 2 ile2_tRNA + 17 leu1_tRNA + 8 leu2_tRNA + 7 leuU_tRNA + leuZ_tRNA + 22 lys1_tRNA + 14 met1_tRNA + 2390 mg2 + 17 phe1_tRNA + 954 Phosphate + 7 pro1_tRNA + 4 pro2_tRNA + 4 proL_tRNA + 6 proM_tRNA + rib_70_elo2_b1415_1_cplx + 3 ser1_tRNA + ser2_tRNA + ser3_tRNA + 5 serT_tRNA + 9 serV_tRNA + 10 thr1_tRNA + 4 thr2_tRNA + 2 thr3_tRNA + 3 thrU_tRNA + 7 trpT_tRNA + 14 tyr1_tRNA + 17 val1_tRNA + 13 val2_tRNA + 10 val3_tRNA. tl_elo_b1415_1_rib2, no gene assigned.
- 13384 EF-G.GTP + 1288 EF-Tu.GTP.ala1-tRNA + 364 EF-Tu.GTP.ala2-tRNA + 588 EF-Tu.GTP.arg1-tRNA + 28 EF-Tu.GTP.argU-tRNA + 28 EF-Tu.GTP.argW-tRNA + 56 EF-Tu.GTP.argX-tRNA + 560 EF-Tu.GTP.asn1-tRNA + 616 EF-Tu.GTP.asp1-tRNA + 84 EF-Tu.GTP.cysT-tRNA + 308 EF-Tu.GTP.gln1-tRNA + 252 EF-Tu.GTP.gln2-tRNA + 1092 EF-Tu.GTP.glu1-tRNA + 756 EF-Tu.GTP.gly1-tRNA + 140 EF-Tu.GTP.glyT-tRNA + 280 EF-Tu.GTP.glyU-tRNA + 140 EF-Tu.GTP.hisR-tRNA + 952 EF-Tu.GTP.ile1-tRNA + 56 EF-Tu.GTP.ile2-tRNA + 476 EF-Tu.GTP.leu1-tRNA + 224 EF-Tu.GTP.leu2-tRNA + 196 EF-Tu.GTP.leuU-tRNA + 28 EF-Tu.GTP.leuZ-tRNA + 616 EF-Tu.GTP.lys1-tRNA + 392 EF-Tu.GTP.met1-tRNA + 476 EF-Tu.GTP.phe1-tRNA + 196 EF-Tu.GTP.pro1-tRNA + 112 EF-Tu.GTP.pro2-tRNA + 112 EF-Tu.GTP.proL-tRNA + 168 EF-Tu.GTP.proM-tRNA + 84 EF-Tu.GTP.ser1-tRNA + 56 EF-Tu.GTP.ser2-tRNA + 28 EF-Tu.GTP.ser3-tRNA + 140 EF-Tu.GTP.serT-tRNA + 252 EF-Tu.GTP.serV-tRNA + 280 EF-Tu.GTP.thr1-tRNA + 112 EF-Tu.GTP.thr2-tRNA + 56 EF-Tu.GTP.thr3-tRNA + 84 EF-Tu.GTP.thrU-tRNA + 196 EF-Tu.GTP.trpT-tRNA + 392 EF-Tu.GTP.tyr1-tRNA + 476 EF-Tu.GTP.val1-tRNA + 364 EF-Tu.GTP.val2-tRNA + 280 EF-Tu.GTP.val3-tRNA + 66920 mg2 + rib_ini_b1415_28 -> rib_70_elo1_b1415_28_cplx. tl_elo_b1415_28_rib1, no gene assigned.
- 13356 H2O + rib_70_elo1_b1415_28_cplx -> 13356 EF-G.GDP + 13356 EF-Tu.GDP + 1288 ala1_tRNA + 364 ala2_tRNA + 588 arg1_tRNA + 28 argU_tRNA + 28 argW_tRNA + 56 argX_tRNA + 560 asn1_tRNA + 616 asp1_tRNA + 84 cysT_tRNA + 28 fmet_tRNA + 308 gln1_tRNA + 252 gln2_tRNA + 1092 glu1_tRNA + 756 gly1_tRNA + 140 glyT_tRNA + 280 glyU_tRNA + 26712 H+ + 140 hisR_tRNA + 952 ile1_tRNA + 56 ile2_tRNA + 476 leu1_tRNA + 224 leu2_tRNA + 196 leuU_tRNA + 28 leuZ_tRNA + 616 lys1_tRNA + 392 met1_tRNA + 66920 mg2 + 476 phe1_tRNA + 26712 Phosphate + 196 pro1_tRNA + 112 pro2_tRNA + 112 proL_tRNA + 168 proM_tRNA + rib_70_elo2_b1415_28_cplx + 84 ser1_tRNA + 28 ser2_tRNA + 28 ser3_tRNA + 140 serT_tRNA + 252 serV_tRNA + 280 thr1_tRNA + 112 thr2_tRNA + 56 thr3_tRNA + 84 thrU_tRNA + 196 trpT_tRNA + 392 tyr1_tRNA + 476 val1_tRNA + 364 val2_tRNA + 280 val3_tRNA. tl_elo_b1415_28_rib2, no gene assigned.
- 1780 EF-G.GTP + 80 EF-Tu.GTP.ala1-tRNA + 30 EF-Tu.GTP.ala2-tRNA + 60 EF-Tu.GTP.arg1-tRNA + 10 EF-Tu.GTP.argU-tRNA + 10 EF-Tu.GTP.argX-tRNA + 110 EF-Tu.GTP.asn1-tRNA + 80 EF-Tu.GTP.asp1-tRNA + 30 EF-Tu.GTP.cysT-tRNA + 120 EF-Tu.GTP.gln1-tRNA + 40 EF-Tu.GTP.gln2-tRNA + 140 EF-Tu.GTP.glu1-tRNA + 70 EF-Tu.GTP.gly1-tRNA + 20 EF-Tu.GTP.glyU-tRNA + 60 EF-Tu.GTP.hisR-tRNA + 120 EF-Tu.GTP.ile1-tRNA + 20 EF-Tu.GTP.ile2-tRNA + 50 EF-Tu.GTP.leu1-tRNA + 30 EF-Tu.GTP.leu2-tRNA + 50 EF-Tu.GTP.leuU-tRNA + 10 EF-Tu.GTP.leuW-tRNA + 40 EF-Tu.GTP.leuZ-tRNA + 100 EF-Tu.GTP.lys1-tRNA + 30 EF-Tu.GTP.met1-tRNA + 70 EF-Tu.GTP.phe1-tRNA + 20 EF-Tu.GTP.pro1-tRNA + 10 EF-Tu.GTP.pro2-tRNA + 10 EF-Tu.GTP.proM-tRNA + 30 EF-Tu.GTP.ser2-tRNA + 20 EF-Tu.GTP.ser3-tRNA + 20 EF-Tu.GTP.serT-tRNA + 30 EF-Tu.GTP.serV-tRNA + 20 EF-Tu.GTP.thr1-tRNA + 10 EF-Tu.GTP.thr2-tRNA + 30 EF-Tu.GTP.thr3-tRNA + 30 EF-Tu.GTP.trpT-tRNA + 60 EF-Tu.GTP.tyr1-tRNA + 60 EF-Tu.GTP.val1-tRNA + 20 EF-Tu.GTP.val2-tRNA + 30 EF-Tu.GTP.val3-tRNA + 8900 mg2 + rib_ini_b1427_10 -> rib_70_elo1_b1427_10_cplx. tl_elo_b1427_10_rib1, no gene assigned.
- 1770 H2O + rib_70_elo1_b1427_10_cplx -> 1770 EF-G.GDP + 1770 EF-Tu.GDP + 80 ala1_tRNA + 30 ala2_tRNA + 60 arg1_tRNA + 10 argU_tRNA + 10 argX_tRNA + 110 asn1_tRNA + 80 asp1_tRNA + 30 cysT_tRNA + 10 fmet_tRNA + 120 gln1_tRNA + 30 gln2_tRNA + 140 glu1_tRNA + 70 gly1_tRNA + 20 glyU_tRNA + 3540 H+ + 60 hisR_tRNA + 120 ile1_tRNA + 20 ile2_tRNA + 50 leu1_tRNA + 30 leu2_tRNA + 50 leuU_tRNA + 10 leuW_tRNA + 40 leuZ_tRNA + 100 lys1_tRNA + 30 met1_tRNA + 8900 mg2 + 70 phe1_tRNA + 3540 Phosphate + 20 pro1_tRNA + 10 pro2_tRNA + 10 proM_tRNA + rib_70_elo2_b1427_10_cplx + 30 ser2_tRNA + 20 ser3_tRNA + 20 serT_tRNA + 30 serV_tRNA + 20 thr1_tRNA + 10 thr2_tRNA + 30 thr3_tRNA + 30 trpT_tRNA + 60 tyr1_tRNA + 60 val1_tRNA + 20 val2_tRNA + 30 val3_tRNA. tl_elo_b1427_10_rib2, no gene assigned.
- 178 EF-G.GTP + 8 EF-Tu.GTP.ala1-tRNA + 3 EF-Tu.GTP.ala2-tRNA + 6 EF-Tu.GTP.arg1-tRNA + EF-Tu.GTP.argU-tRNA + EF-Tu.GTP.argX-tRNA + 11 EF-Tu.GTP.asn1-tRNA + 8 EF-Tu.GTP.asp1-tRNA + 3 EF-Tu.GTP.cysT-tRNA + 12 EF-Tu.GTP.gln1-tRNA + 4 EF-Tu.GTP.gln2-tRNA + 14 EF-Tu.GTP.glu1-tRNA + 7 EF-Tu.GTP.gly1-tRNA + 2 EF-Tu.GTP.glyU-tRNA + 6 EF-Tu.GTP.hisR-tRNA + 12 EF-Tu.GTP.ile1-tRNA + 2 EF-Tu.GTP.ile2-tRNA + 5 EF-Tu.GTP.leu1-tRNA + 3 EF-Tu.GTP.leu2-tRNA + 5 EF-Tu.GTP.leuU-tRNA + EF-Tu.GTP.leuW-tRNA + 4 EF-Tu.GTP.leuZ-tRNA + 10 EF-Tu.GTP.lys1-tRNA + 3 EF-Tu.GTP.met1-tRNA + 7 EF-Tu.GTP.phe1-tRNA + 2 EF-Tu.GTP.pro1-tRNA + EF-Tu.GTP.pro2-tRNA + EF-Tu.GTP.proM-tRNA + 3 EF-Tu.GTP.ser2-tRNA + 2 EF-Tu.GTP.ser3-tRNA + 2 EF-Tu.GTP.serT-tRNA + 3 EF-Tu.GTP.serV-tRNA + 2 EF-Tu.GTP.thr1-tRNA + EF-Tu.GTP.thr2-tRNA + 3 EF-Tu.GTP.thr3-tRNA + 3 EF-Tu.GTP.trpT-tRNA + 6 EF-Tu.GTP.tyr1-tRNA + 6 EF-Tu.GTP.val1-tRNA + 2 EF-Tu.GTP.val2-tRNA + 3 EF-Tu.GTP.val3-tRNA + 890 mg2 + rib_ini_b1427_1 -> rib_70_elo1_b1427_1_cplx. tl_elo_b1427_1_rib1, no gene assigned.